Xenobiotics metabolism in Salmonella enterica subsp enterica serovar Montevideo str SARB31
Subsystem of AGORA2 Salmonella enterica subsp enterica serovar Montevideo str SARB31, a genome-scale metabolic model of Salmonella enterica subsp enterica serovar Montevideo str SARB31, version 2.01. It holds 50 reactions and 41 genes.

reaction | equation | compartment | EC | gene rule | PMID
APOR: alcophosphamide:NAD+ oxidoreductase | Aldophosphamide + proton + Nicotinamide adenine dinucleotide - reduced ⇌ Alcophosphamide + Nicotinamide adenine dinucleotide | cytosol | - | SEEM031_RS41840 or SEEM031_RS31620 or WP_000152558.1 or WP_000864935.1 or SEEM031_RS42740 | -
CBZALDDH: 2-carboxybenzaldehyde dehydrogenase | Water + Nicotinamide adenine dinucleotide + o-Formylbenzoic acid ⇌ 2 proton + Nicotinamide adenine dinucleotide - reduced + Phthalate | cytosol | - | WP_000799940.1 or WP_001289141.1 or SEEM031_RS30330 | -
HOHDNTH: 2-Hydroxy-6-oxo-6-(2-carboxyphenyl)-hexa-2,4-dienoate hydrolase | 2-Hydroxy-6-oxo-6-(2-carboxyphenyl)-hexa-2,4-dienoate + Water ⇌ proton + 2-Oxopent-4-enoate + Phthalate | cytosol | - | SEEM031_RS26730 | -
HOAPHDBH: 2-Hydroxy-6-oxo-(2-aminophenyl)-hexa-2,4-dienoate benzoylhydrolase | 2-Hydroxy-6-oxo-(2-aminophenyl)-hexa-2,4-dienoate + Water ⇌ anthranilate + proton + 2-Oxopent-4-enoate | cytosol | - | SEEM031_RS26730 | -
HOODAH: 2-Hydroxy-6-oxo-octa-2,4-dienoate acylhydrolase | 2-Hydroxy-6-oxo-octa-2,4-dienoate + Water ⇌ proton + 2-Oxopent-4-enoate + Propionate | cytosol | - | SEEM031_RS26730 | -
CDHOFAL: 2-chloro-2,5-dihydro-5-oxofuran-2-acetate lyase | proton + 2,3,5-Trichloro-cis,cis-muconate ⇌ Hydrochloric Acid + 2,5-Dichloro-carboxymethylenebut-2-en-4-olide | cytosol | - | WP_001129708.1 | -
CLMCI: 3-Chloro-cis,cis-muconate cycloisomerisation | 3-Chloro-cis,cis-muconate + proton ⇌ Hydrochloric Acid + 4-Carboxymethylenebut-2-en-4-olide | cytosol | - | WP_001129708.1 | -
DCMS: 2,5-Dichloro-cis,cis-muconate synthase | Hydrochloric Acid + trans-2-Chlorodienelactone ⇌ 2,5-Dichloro-cis,cis-muconate + proton | cytosol | - | WP_001129708.1 | -
DCMTHCL: Dichloromethane chloride-lyase (chloride-hydrolysing) | Dichloromethane + Water ⇌ 2 Hydrochloric Acid + formaldehyde | cytosol | - | SEEM031_RS34435 or WP_000281719.1 or SEEM031_RS37105 | -
FALDOR: formaldehyde:NAD+ oxidoreductase (mycothiol-formylating) | formaldehyde + Mycothiol + Nicotinamide adenine dinucleotide ⇌ proton + Nicotinamide adenine dinucleotide - reduced + S-Formylmycothiol | cytosol | - | SEEM031_RS30330 or WP_000799940.1 or WP_001289141.1 | -
CHAOR: Cyclohexylamine:oxygen oxidoreductase (deaminating) | Cyclohexylamine + Water + O2 → Cyclohexanone + Hydrogen peroxide + Ammonium | cytosol | - | WP_000989178.1 or SEEM031_RS23630 | -
CHDAH: cyclohexane-1,2-dione acylhydrolase (decyclizing) | 6-Oxohexanoate + proton ⇌ Cyclohexan-1,2-dione + Water | cytosol | - | SEEM031_RS38150 | -
CLCMBCT: cis-2-Chloro-4-carboxymethylenebut-2-en-1,4-olide cis-trans-isomerase | cis-2-Chlorodienelactone ⇌ trans-2-Chlorodienelactone | cytosol | - | SEEM031_RS38145 | -
CLPOR: cis-3-Chloro-2-propene-1-ol:NAD+ oxidoreductase | cis-3-Chloro-2-propene-1-ol + Nicotinamide adenine dinucleotide ⇌ cis-3-Chloroallyl aldehyde + proton + Nicotinamide adenine dinucleotide - reduced | cytosol | - | SEEM031_RS31620 or SEEM031_RS41840 or WP_000152558.1 or WP_000864935.1 or SEEM031_RS42740 | -
CSPRNAH: Cephalosporin-C acetylhdrolase | Cephalosporin C + Water ⇌ Acetate + Deacetylcephalosporin C + proton | cytosol | - | WP_000213956.1 | -
DCAMT: Malonyl-CoA:3,4-dichloroaniline N-malonyltransferase | 3,4-Dichloroaniline + Malonyl-CoA ⇌ N-(3,4-Dichlorophenyl)-malonamate + Coenzyme A | cytosol | - | SEEM031_RS41910 or WP_000200324.1 | -
DHFUAH: 5,6-dihydro-5-fluorouracil amidohydrolase | 5,6-Dihydro-5-fluorouracil + Water ⇌ alpha-Fluoro-beta-ureidopropionic acid + proton | cytosol | - | SEEM031_RS33215 | -
DOFCAH: 5-deoxy-5-fluorocytidine aminohydrolase | 5-Deoxy-5-fluorocytidine + Water + proton ⇌ 5-Deoxy-5-fluorouridine + Ammonium | cytosol | - | SEEM031_RS43460 | -
FASPIH: N-Formimino-L-aspartate iminohydrolase | Water + N-Formimino-L-aspartate ⇌ N-Formyl-L-aspartate + Ammonium | cytosol | - | SEEM031_RS43535 | -
FDOUPT: ATP:5-fluorodeoxyuridine 5-phosphotransferase | 5-Fluorodeoxyuridine + ATP ⇌ 5-Fluorodeoxyuridine monophosphate + ADP | cytosol | - | WP_001173666.1 | -
FLAALDAT: fluoroacetaldehyde:L-threonine aldehydetransferase | Fluoroacetaldehyde + L-threonine ⇌ 4-Fluoro-L-threonine + Acetaldehyde | cytosol | - | WP_000588965.1 | -
FMLL: 5-fluoromuconolactone lyase (decyclizing) | 2-Fluoro-cis,cis-muconate + proton ⇌ 5-Fluoromuconolactone | cytosol | - | WP_001129708.1 | -
FUDNPT: ATP:5-fluorouridine 5-phosphotransferase | 5-Fluorouridine + ATP ⇌ 5-Fluorouridine monophosphate + ADP | cytosol | - | WP_000806772.1 or SEEM031_RS24660 | -
FUMNPRT: 5-fluorouridine monophosphate:diphosphate phospho-alpha-D-ribosyl-transferase | 5-Fluorouracil + proton + 5-Phospho-alpha-D-ribose 1-diphosphate ⇌ 5-Fluorouridine monophosphate + Diphosphate | cytosol | - | SEEM031_RS33805 or WP_000334205.1 | -
GEMPPT: ATP:guanidinoethyyl-methyl-phosphate phosphotransferase | ATP + Guanidinoethyl methyl phosphate ⇌ ADP + proton + N-Phosphoguanidinoethyl methyl phosphate | cytosol | - | WP_000529555.1 or SEEM031_RS33100 | -
HBZALDOR: 3-hydroxybenzaldehyde:NADP+ oxidoreductase | 3-Hydroxybenzaldehyde + Water + Nicotinamide adenine dinucleotide phosphate ⇌ 3-Hydroxybenzoate + 2 proton + Nicotinamide adenine dinucleotide phosphate - reduced | cytosol | - | WP_000218330.1 | -
HMR_7038: Trichloroethanol:NAD+ Oxidoreductase | Chloral Hydrate + proton + Nicotinamide adenine dinucleotide - reduced → Trichloroethanol + Water + Nicotinamide adenine dinucleotide | cytosol | 1.1.1.1 | WP_000152558.1 or SEEM031_RS42740 or WP_000864935.1 or SEEM031_RS31620 or SEEM031_RS41840 | -
HMSALDOR: 4-Hydroxymethylsalicylaldehyde: NAD+ Oxidoreductase | 2-Hydroxy-4-hydroxymethyl-benzaldehyde + Water + Nicotinamide adenine dinucleotide ⇌ 4-Hydroxymethylsalicylate + 2 proton + Nicotinamide adenine dinucleotide - reduced | cytosol | - | WP_001289141.1 or WP_000799940.1 or SEEM031_RS30330 | -
HNALDOR: 1-Hydroxy-2-naphthaldehyde: NAD+ Oxidoreductase | 1-Hydroxy-2-naphthaldehyde + Water + Nicotinamide adenine dinucleotide ⇌ 1-Hydroxy-2-naphthoate + 2 proton + Nicotinamide adenine dinucleotide - reduced | cytosol | - | WP_000799940.1 or WP_001289141.1 or SEEM031_RS30330 | -
HOCHCCOAH: 2-hydroxy-6-oxocyclohexane-1-carbonyl-CoA hydrolase (decyclizing) | 6-Oxo-2-hydroxycyclohexane-1-carboxyl-CoA + Water ⇌ 3-Hydroxypimelyl-CoA + proton | cytosol | - | WP_000425479.1 or SEEM031_RS38235 | -
OCHCCOAH: 6-oxocyclohex-1-ene-1-carbonyl-CoA hydrolase (decyclizing) | 6-Ketoxycyclohex-1-ene-1-carboxyl-CoA + 2 Water ⇌ 3-Hydroxypimelyl-CoA + proton | cytosol | - | SEEM031_RS26730 | -
HPTHOOR: 4-hydroxy-5-phenyltetrahydro-1,3-oxazin-2-one:NAD+ oxidoreductase | 4-Hydroxy-5-phenyltetrahydro-1,3-oxazin-2-one + Nicotinamide adenine dinucleotide ⇌ 5-Phenyl-1,3-oxazinane-2,4-dione + proton + Nicotinamide adenine dinucleotide - reduced | cytosol | - | SEEM031_RS31620 or SEEM031_RS41840 or WP_000152558.1 or WP_000864935.1 or SEEM031_RS42740 | -
IPBET: 3-Isopropylbut-3-enoyl-CoA thioesterase | 3-Isopropylbut-3-enoyl-CoA + Water ⇌ 3-Isopropylbut-3-enoic acid + Coenzyme A + 2 proton | cytosol | - | WP_000425479.1 or SEEM031_RS38235 | -
IPOCHCCOAH: 4-Isopropenyl-2-oxy-cyclohexanecarboxyl-CoA Hydrolase | 4-Isopropenyl-2-ketocyclohexane-1-carboxyl-CoA + Water ⇌ 3-Isopropenylpimelyl-CoA + proton | cytosol | - | SEEM031_RS26730 | -
KCHCCOAH: 2-Ketocyclohexane-1-carboxyl-CoA Hydrolase | 2-Oxocyclohexane-1-carbonyl-CoA + Water ⇌ 2 proton + Pimeloyl-CoA | cytosol | - | SEEM031_RS38235 or WP_000425479.1 | -
MBZALDOR: p-Methylbenzaldehyde:NADP+ oxidoreductase | Water + Nicotinamide adenine dinucleotide phosphate + p-Formyltoluene ⇌ 2 proton + Nicotinamide adenine dinucleotide phosphate - reduced + Toluate | cytosol | - | WP_000218330.1 | -
MDOCPPT: ATP:5-methyldeoxycytidine-5-phosphate phosphotransferase | ATP + Deoxy-5-methylcytidylate ⇌ 5-Methyldeoxycytidine diphosphate + ADP | cytosol | - | WP_000224567.1 | -
MSALDOR: 3-Methylsalicylaldehyde: NAD+ Oxidoreductase | Water + 2-Hydroxy-3-methylbenzaldehyde + Nicotinamide adenine dinucleotide ⇌ 3-Methylsalicylate + 2 proton + Nicotinamide adenine dinucleotide - reduced | cytosol | - | SEEM031_RS30330 or WP_001289141.1 or WP_000799940.1 | -
NPTHALDOR: 1-Naphthaldehyde: NAD+ Oxidoreductase | 1-Naphthaldehyde + Water + Nicotinamide adenine dinucleotide ⇌ alpha-Naphthoic acid + 2 proton + Nicotinamide adenine dinucleotide - reduced | cytosol | - | SEEM031_RS30330 or WP_001289141.1 or WP_000799940.1 | -
NPTHLTOR: 2-Naphthaldehyde: NAD+ Oxidoreductase | 2-Naphthaldehyde + Water + Nicotinamide adenine dinucleotide ⇌ beta-Naphthoic acid + 2 proton + Nicotinamide adenine dinucleotide - reduced | cytosol | - | SEEM031_RS30330 or WP_001289141.1 or WP_000799940.1 | -
OHTCOTH: 6-Oxo-2-hydroxy-7-(4-chlorophenyl)-3,8,8-trichloroocta-2E,4E,7E-trienoate hydrolase | 6-Oxo-2-hydroxy-7-(4-chlorophenyl)-3,8,8-trichloroocta-2E,4E,7E- trienoate + Water ⇌ 2-(4-Chlorophenyl)-3,3-dichloropropenoate + proton + 2-Hydroxy-3-chloropenta-2,4-dienoate | cytosol | - | SEEM031_RS26730 | -
PCNH: Penicillin hydrolase | Water + Penicillin ⇌ proton + Penicilloic acid | cytosol | - | SEEM031_RS33215 | -
PNCLNH: Penicillin G Hydrolase | Water + Penicillin G → Benzylpenicilloic acid + proton | cytosol | - | SEEM031_RS33215 | -
POXNH: Paraoxon Hydrolase | Water + Paraoxon ⇌ 4-nitrophenolate + Diethylphosphoric acid + proton | cytosol | - | WP_001550221.1 or SEEM031_RS43990 | -
PTHNH: Parathion Hydrolase | Water + Parathion ⇌ 4-nitrophenolate + Diethylthiophosphoric acid + proton | cytosol | - | WP_001550221.1 or SEEM031_RS43990 | -
PPDMCOR: 2-phenyl-1,3-propanediol monocarbamate:NAD+ oxidoreductase | 2-Phenyl-1,3-propanediol monocarbamate + Nicotinamide adenine dinucleotide ⇌ 3-Carbamoyl-2-phenylpropionaldehyde + proton + Nicotinamide adenine dinucleotide - reduced | cytosol | - | SEEM031_RS41840 or SEEM031_RS31620 or WP_000152558.1 or SEEM031_RS42740 or WP_000864935.1 | -
SOI: Styrene-oxide isomerase | Styrene oxide ⇌ phenylacetaldehyde | cytosol | - | WP_000558993.1 | -
TCLPOR: trans-3-Chloro-2-propene-1-ol:NAD+ oxidoreductase | Nicotinamide adenine dinucleotide + trans-3-Chloro-2-propene-1-ol ⇌ proton + Nicotinamide adenine dinucleotide - reduced + trans-3-Chloroallyl aldehyde | cytosol | - | WP_000152558.1 or WP_000864935.1 or SEEM031_RS42740 or SEEM031_RS31620 or SEEM031_RS41840 | -
TIMNPOR: 6-thioinosine 5-monophosphate:NAD+ oxidoreductase | 6-Thioinosine 5-monophosphate + Water + Nicotinamide adenine dinucleotide ⇌ 6-Thioxanthine 5-monophosphate + proton + Nicotinamide adenine dinucleotide - reduced | cytosol | - | WP_000944174.1 | -
VMCNPT: ATP:viomycin O-phosphotransferase | ATP + Viomycin ⇌ ADP + proton + O-Phosphoviomycin | cytosol | - | SEEM031_RS32760 or WP_000002900.1 | -

Genes: SEEM031_RS41840, SEEM031_RS31620, WP_000152558.1, WP_000864935.1, SEEM031_RS42740, WP_000799940.1, WP_001289141.1, SEEM031_RS30330, WP_001129708.1, WP_000989178.1, SEEM031_RS23630, SEEM031_RS38150, SEEM031_RS38145, WP_000213956.1, SEEM031_RS41910, WP_000200324.1, SEEM031_RS34435, WP_000281719.1, SEEM031_RS37105, SEEM031_RS33215, SEEM031_RS43460, SEEM031_RS43535, WP_001173666.1, WP_000588965.1, WP_000806772.1, SEEM031_RS24660, SEEM031_RS33805, WP_000334205.1, WP_000529555.1, SEEM031_RS33100, WP_000218330.1, SEEM031_RS26730, WP_000425479.1, SEEM031_RS38235, WP_000224567.1, WP_001550221.1, SEEM031_RS43990, WP_000558993.1, WP_000944174.1, SEEM031_RS32760, WP_000002900.1